One subsystem of KBase model GCF_000007705.1, a genome-scale metabolic model of Chromobacterium violaceum ATCC 12472: 6 reactions and 11 genes.
The model file names no subsystems; reactions are grouped by the subsystem or pathway that their identifiers have in BiGG, VMH, KEGG or MetaCyc, so a group may be only a fragment of its pathway.

reaction | equation | compartment | EC | gene rule | PMID
3-Oxopropanoate:NAD+ oxidoreductase (decarboxylating, CoA-acetylating) | NAD + CoA + 3-Oxopropanoate <-> NADH + CO2 + Acetyl-CoA | cytosol | 1.2.1.18, 1.2.1.27 | CV_RS07015 and CV_RS10190 | -
L-Alanine:3-oxopropanoate aminotransferase | L-Alanine + 3-Oxopropanoate <-> Pyruvate + beta-Alanine | cytosol | 2.6.1.18 | CV_RS09885 and CV_RS07010 | -
3-aminopropanal:NAD+ oxidoreductase | NADH + 2 H+ + beta-Alanine <-> H2O + NAD + 3-Aminopropanal | cytosol | 1.2.1.-, 1.2.1.19, 1.2.1.3 | adh [CV_RS01900] and CV_RS05975 and CV_RS12175 | -
(R)-Pantoate:beta-alanine ligase (AMP-forming) | ATP + beta-Alanine + Pantoate -> PPi + AMP + 2 H+ + PAN | cytosol | 6.3.2.1 | panC [CV_RS08025] | -
3-Hydroxypropionyl-CoA hydro-lyase | 3-Hydroxypropanoyl-CoA <-> H2O + Acrylyl-CoA | cytosol | 4.2.1.116, 4.2.1.17 | CV_RS07595 and CV_RS13335 | -
L-aspartate 1-carboxy-lyase (beta-alanine-forming) | L-Aspartate + H+ -> CO2 + beta-Alanine | cytosol | 4.1.1.11, 4.1.1.15 | panD [CV_RS08030] | -

Subsystem: beta-Alanine metabolism